AGORA2 Enterococcus faecium 1230933: Urea cycle
Organism: Enterococcus faecium 1230933
4 reactions and 7 genes.

1. L-Glutamate 5-Semialdehyde Dehydratase (Spontaneous) (G5SADs)
   L-Glutamate 5-semialdehyde → 1-Pyrroline-5-carboxylate + H2O + H+  (cytosol)

2. L Citrulline N5 carbamoyldihydrolase (CITRHi)
   L-citrulline + H2O + 2 H+ → CO2 + Ammonium + Ornithine  (cytosol)
   Genes: bsh or WP_002303934.1 or EFPG_RS03300 or EFPG_RS03610

3. ornithine carbamoyltransferase (OCBT), EC 2.1.3.3
   Carbamoyl phosphate + Ornithine ⇌ L-citrulline + H+ + phosphate  (cytosol)
   Genes: 565656.3.524_21.peg

4. Ornithine Decarboxylase (ORNDC), EC 4.1.1.17
   H+ + Ornithine → CO2 + Putrescine  (cytosol)
   Genes: EFPG_RS05825 or lysA